formate assimilation into 5,10-methylenetetrahydrofolate in Serinicoccus marinus
Subsystem of Serinicoccus-marinus (paromita98/RECONSTRUCTION-OF-GENOME-SCALE-METABOLIC-MODEL), a genome-scale metabolic model of Serinicoccus marinus. It holds 3 reactions and 2 genes.

reaction | equation | compartment | EC | gene rule | PMID
rxn00690_c0: Formate:tetrahydrofolate ligase (ADP-forming) | ATP + Formate + Tetrahydrofolate => Phosphate + ADP + 10-Formyltetrahydrofolate | cytosol | 6.3.4.3 | NZ_CP043808_1_2673600_2671945 | -
rxn01211_c0: 5,10-Methenyltetrahydrofolate 5-hydrolase(decyclizing) | H2O + 5-10-Methenyltetrahydrofolate <=> H+ + 10-Formyltetrahydrofolate | cytosol | 3.5.4.9 | NZ_CP043808_1_2310305_2309475 | -
rxn00907_c0: 5,10-methylenetetrahydrofolate:NADP+ oxidoreductase | NADP + 5-10-Methylenetetrahydrofolate <=> NADPH + 5-10-Methenyltetrahydrofolate | cytosol | 1.5.1.5 | NZ_CP043808_1_2310305_2309475 | -

Genes: NZ_CP043808_1_2673600_2671945, NZ_CP043808_1_2310305_2309475